One subsystem of SRR9275463.asm1 (Gibbons-Lab/2021_microbiome_course_data), a genome-scale metabolic model of an organism or community that the file does not name: 94 reactions and 9 genes.
The model file names no subsystems; reactions are grouped by the subsystem or pathway that their identifiers have in BiGG, VMH, KEGG or MetaCyc, so a group may be only a fragment of its pathway.

1. 2-acyl-glycerophospho-ethanolamine acyltransferase (n-C14:0)
   2-Acyl-sn-glycero-3-phosphoethanolamine (n-C14:0) + ATP + Tetradecanoate (n-C14:0) → AMP + Phosphatidylethanolamine (ditetradecanoyl, n-C14:0) + Diphosphate  (cytosol)
   Genes: k141_35_18
   MetaNetX MNXR94758

2. 2-acyl-glycerophospho-ethanolamine acyltransferase (n-C16:0), EC 2.3.1.40
   2-Acyl-sn-glycero-3-phosphoethanolamine (n-C16:0) + ATP + Hexadecanoate (n-C16:0) → AMP + Phosphatidylethanolamine (dihexadecanoyl, n-C16:0) + Diphosphate  (cytosol)
   Genes: k141_35_18
   MetaNetX MNXR94760

3. 2-acyl-glycerophospho-ethanolamine acyltransferase (n-C18:0), EC 2.3.1.40
   2-Acyl-sn-glycero-3-phosphoethanolamine (n-C18:0) + ATP + Octadecanoate (n-C18:0) → AMP + Phosphatidylethanolamine (dioctadecanoyl, n-C18:0) + Diphosphate  (cytosol)
   Genes: k141_35_18
   MetaNetX MNXR94762

4. 2-acyl-glycerophospho-ethanolamine acyltransferase (n-C18:1)
   2-Acyl-sn-glycero-3-phosphoethanolamine (n-C18:1) + ATP + Octadecenoate (n-C18:1) → AMP + Phosphatidylethanolamine (dioctadec-11-enoyl, n-C18:1) + Diphosphate  (cytosol)
   Genes: k141_35_18
   MetaNetX MNXR94763

5. 2-acyl-glycerophospho-glycerol acyltransferase (n-C14:0)
   2-Acyl-sn-glycero-3-phosphoglycerol (n-C14:0) + ATP + Tetradecanoate (n-C14:0) → AMP + Phosphatidylglycerol (ditetradecanoyl, n-C14:0) + Diphosphate  (cytosol)
   Genes: k141_35_18
   MetaNetX MNXR94772

6. 2-acyl-glycerophospho-glycerol acyltransferase (n-C16:0)
   2-Acyl-sn-glycero-3-phosphoglycerol (n-C16:0) + ATP + Hexadecanoate (n-C16:0) → AMP + Phosphatidylglycerol (dihexadecanoyl, n-C16:0) + Diphosphate  (cytosol)
   Genes: k141_35_18
   MetaNetX MNXR94774

7. Cardiolipin synthase (n-C16:0)
   2 Phosphatidylglycerol (dihexadecanoyl, n-C16:0) ⇌ Cardiolipin (tetrahexadecanoyl, n-C16:0) + Glycerol  (cytosol)
   MetaNetX MNXR96784

8. CLS
   CDP-1,2-dihexadecanoylglycerol + Phosphatidylglycerol (dihexadecanoyl, n-C16:0) ⇌ Cardiolipin (tetrahexadecanoyl, n-C16:0) + CMP + H+  (cytosol)

9. 2-acyl-glycerophospho-glycerol acyltransferase (n-C18:0)
   2-Acyl-sn-glycero-3-phosphoglycerol (n-C18:0) + ATP + Octadecanoate (n-C18:0) → AMP + Phosphatidylglycerol (dioctadecanoyl, n-C18:0) + Diphosphate  (cytosol)
   Genes: k141_35_18
   MetaNetX MNXR94776

10. 2-acyl-glycerophospho-glycerol acyltransferase (n-C18:1)
   2-Acyl-sn-glycero-3-phosphoglycerol (n-C18:1) + ATP + Octadecenoate (n-C18:1) → AMP + Phosphatidylglycerol (dioctadec-11-enoyl, n-C18:1) + Diphosphate  (cytosol)
   Genes: k141_35_18
   MetaNetX MNXR94777

11. Acyl-(acyl carrier protein):phosphate acyltransferase (C12:0)
   Dodecanoyl-ACP (n-C12:0ACP) + H+ + Phosphate → Acyl carrier protein + Dodecanoly-phosphate (n-C12:0)  (cytosol)
   MetaNetX MNXR95395

12. Acylphosphatase (C12:0)
   Dodecanoly-phosphate (n-C12:0) + H2O → Dodecanoate (n-C12:0) + 2 H+ + Phosphate  (cytosol)
   Genes: k141_2_3
   MetaNetX MNXR95876

13. 2-acyl-glycerophospho-ethanolamine acyltransferase (n-C12:0)
   2-Acyl-sn-glycero-3-phosphoethanolamine (n-C12:0) + ATP + Dodecanoate (n-C12:0) → AMP + Phosphatidylethanolamine (didodecanoyl, n-C12:0) + Diphosphate  (cytosol)
   Genes: k141_35_18
   MetaNetX MNXR94757

14. 2-acyl-glycerophospho-glycerol acyltransferase (n-C12:0)
   2-Acyl-sn-glycero-3-phosphoglycerol (n-C12:0) + ATP + Dodecanoate (n-C12:0) → AMP + Phosphatidylglycerol (didodecanoyl, n-C12:0) + Diphosphate  (cytosol)
   Genes: k141_35_18
   MetaNetX MNXR94771

15. Acyl-(acyl carrier protein):phosphate acyltransferase (C14:1)
   H+ + Phosphate + Cis-tetradec-7-enoyl-[acyl-carrier protein] (n-C14:1) → Acyl carrier protein + Tetradecanoyl-phosphate (n-C14:1)  (cytosol)
   MetaNetX MNXR95397

16. Acylphosphatase (C14:1)
   H2O + Tetradecanoyl-phosphate (n-C14:1) → 2 H+ + Phosphate + Tetradecenoate (n-C14:1)  (cytosol)
   Genes: k141_2_3
   MetaNetX MNXR95878

17. 2-acyl-glycerophospho-ethanolamine acyltransferase (n-C14:1)
   2-Acyl-sn-glycero-3-phosphoethanolamine (n-C14:1) + ATP + Tetradecenoate (n-C14:1) → AMP + Phosphatidylethanolamine (ditetradec-7-enoyl, n-C14:1) + Diphosphate  (cytosol)
   Genes: k141_35_18
   MetaNetX MNXR94759

18. 2-acyl-glycerophospho-glycerol acyltransferase (n-C14:1)
   2-Acyl-sn-glycero-3-phosphoglycerol (n-C14:1) + ATP + Tetradecenoate (n-C14:1) → AMP + Phosphatidylglycerol (ditetradec-7-enoyl, n-C14:1) + Diphosphate  (cytosol)
   Genes: k141_35_18
   MetaNetX MNXR94773

19. Acyl-(acyl carrier protein):phosphate acyltransferase (C16:1)
   H+ + Cis-hexadec-9-enoyl-[acyl-carrier protein] (n-C16:1) + Phosphate → Acyl carrier protein + Hexadecanoyl-phosphate (n-C16:1)  (cytosol)
   MetaNetX MNXR95399

20. Acylphosphatase (C16:1)
   H2O + Hexadecanoyl-phosphate (n-C16:1) → 2 H+ + Hexadecenoate (n-C16:1) + Phosphate  (cytosol)
   Genes: k141_2_3
   MetaNetX MNXR95880

21. 2-acyl-glycerophospho-ethanolamine acyltransferase (n-C16:1)
   2-Acyl-sn-glycero-3-phosphoethanolamine (n-C16:1) + ATP + Hexadecenoate (n-C16:1) → AMP + Phosphatidylethanolamine (dihexadec-9enoyl, n-C16:1) + Diphosphate  (cytosol)
   Genes: k141_35_18
   MetaNetX MNXR94761

22. 2-acyl-glycerophospho-glycerol acyltransferase (n-C16:1)
   2-Acyl-sn-glycero-3-phosphoglycerol (n-C16:1) + ATP + Hexadecenoate (n-C16:1) → AMP + Phosphatidylglycerol (dihexadec-9-enoyl, n-C16:1) + Diphosphate  (cytosol)
   Genes: k141_35_18
   MetaNetX MNXR94775

23. Diacylglycerol kinase (n-C14:0)
   1,2-Diacyl-sn-glycerol (ditetradecanoyl, n-C14:0) + ATP → ADP + H+ + 1,2-ditetradecanoyl-sn-glycerol 3-phosphate  (cytosol)
   MetaNetX MNXR97092

24. CDP-diacylglycerol synthetase (n-C14:0), EC 2.7.7.41
   CTP + H+ + 1,2-ditetradecanoyl-sn-glycerol 3-phosphate → CDP-1,2-ditetradecanoylglycerol + Diphosphate  (cytosol)
   Genes: k141_54_44
   MetaNetX MNXR97155

25. Phosphatidylglycerol synthase (n-C14:0)
   CDP-1,2-ditetradecanoylglycerol + Glycerol 3-phosphate → CMP + H+ + Phosphatidylglycerophosphate (ditetradecanoyl, n-C14:0)  (cytosol)
   Genes: k141_2_130 or k141_54_112
   MetaNetX MNXR102590

26. Diacylglycerol kinase (n-C14:1)
   1,2-Diacyl-sn-glycerol (ditetradec-7-enoyl, n-C14:1) + ATP → ADP + H+ + 1,2-ditetradec-7-enoyl-sn-glycerol 3-phosphate  (cytosol)
   MetaNetX MNXR97093

27. CDP-diacylglycerol synthetase (n-C14:1), EC 2.7.7.41
   CTP + H+ + 1,2-ditetradec-7-enoyl-sn-glycerol 3-phosphate → CDP-1,2-ditetradec-7-enoylglycerol + Diphosphate  (cytosol)
   Genes: k141_54_44
   MetaNetX MNXR97156

28. Phosphatidylglycerol synthase (n-C14:1)
   CDP-1,2-ditetradec-7-enoylglycerol + Glycerol 3-phosphate → CMP + H+ + Phosphatidylglycerophosphate (ditetradec-7-enoyl, n-C14:1)  (cytosol)
   Genes: k141_2_130 or k141_54_112
   MetaNetX MNXR102591

29. Diacylglycerol kinase (n-C16:0), EC 2.7.1.107
   1,2-Diacyl-sn-glycerol (dihexadecanoyl, n-C16:0) + ATP → ADP + H+ + 1,2-dihexadecanoyl-sn-glycerol 3-phosphate  (cytosol)
   Genes: k141_69_166
   MetaNetX MNXR97094

30. CDP-diacylglycerol synthetase (n-C16:0), EC 2.7.7.41
   CTP + H+ + 1,2-dihexadecanoyl-sn-glycerol 3-phosphate → CDP-1,2-dihexadecanoylglycerol + Diphosphate  (cytosol)
   Genes: k141_54_44
   MetaNetX MNXR97157

31. CDPPT160
   CDP-1,2-dihexadecanoylglycerol + Myo-Inositol → CMP + H+ + Phosphatidyl 1D myo inositol  (cytosol)
   MetaNetX MNXR96560

32. Phosphatidylglycerol synthase (n-C16:0), EC 2.7.8.5
   CDP-1,2-dihexadecanoylglycerol + Glycerol 3-phosphate → CMP + H+ + Phosphatidylglycerophosphate (dihexadecanoyl, n-C16:0)  (cytosol)
   Genes: k141_2_130 or k141_54_112
   MetaNetX MNXR102592

33. Diacylglycerol kinase (n-C16:1)
   1,2-Diacyl-sn-glycerol (dihexadec-9-enoyl, n-C16:1) + ATP → ADP + H+ + 1,2-dihexadec-9-enoyl-sn-glycerol 3-phosphate  (cytosol)
   MetaNetX MNXR97097

34. CDP-diacylglycerol synthetase (n-C16:1), EC 2.7.7.41
   CTP + H+ + 1,2-dihexadec-9-enoyl-sn-glycerol 3-phosphate → CDP-1,2-dihexadec-9-enoylglycerol + Diphosphate  (cytosol)
   Genes: k141_54_44
   MetaNetX MNXR97159

35. Phosphatidylglycerol synthase (n-C16:1), EC 2.7.8.5
   CDP-1,2-dihexadec-9-enoylglycerol + Glycerol 3-phosphate → CMP + H+ + Phosphatidylglycerophosphate (dihexadec-9-enoyl, n-C16:1)  (cytosol)
   Genes: k141_2_130 or k141_54_112
   MetaNetX MNXR102594

36. Diacylglycerol kinase (n-C18:0)
   1,2-Diacyl-sn-glycerol (dioctadecanoyl, n-C18:0) + ATP → ADP + H+ + 1,2-dioctadecanoyl-sn-glycerol 3-phosphate  (cytosol)
   MetaNetX MNXR97098

37. CDP-diacylglycerol synthetase (n-C18:0), EC 2.7.7.41
   CTP + H+ + 1,2-dioctadecanoyl-sn-glycerol 3-phosphate → CDP-1,2-dioctadecanoylglycerol + Diphosphate  (cytosol)
   Genes: k141_54_44
   MetaNetX MNXR97160

38. Phosphatidylglycerol synthase (n-C18:0), EC 2.7.8.5
   CDP-1,2-dioctadecanoylglycerol + Glycerol 3-phosphate → CMP + H+ + Phosphatidylglycerophosphate (dioctadecanoyl, n-C18:0)  (cytosol)
   Genes: k141_2_130 or k141_54_112
   MetaNetX MNXR102595

39. Diacylglycerol kinase (n-C18:1)
   1,2-Diacyl-sn-glycerol (dioctadec-11-enoyl, n-C18:1) + ATP → ADP + H+ + 1,2-dioctadec-11-enoyl-sn-glycerol 3-phosphate  (cytosol)
   MetaNetX MNXR97100

40. CDP-diacylglycerol synthetase (n-C18:1), EC 2.7.7.41
   CTP + H+ + 1,2-dioctadec-11-enoyl-sn-glycerol 3-phosphate → CDP-1,2-dioctadec-11-enoylglycerol + Diphosphate  (cytosol)
   Genes: k141_54_44
   MetaNetX MNXR97161

41. Phosphatidylglycerol synthase (n-C18:1), EC 2.7.8.5
   CDP-1,2-dioctadec-11-enoylglycerol + Glycerol 3-phosphate → CMP + H+ + Phosphatidylglycerophosphate (dioctadec-11-enoyl, n-C18:1)  (cytosol)
   Genes: k141_2_130 or k141_54_112
   MetaNetX MNXR102596

42. Glycerol 3 phosphate dehydrogenase  NAD, EC 1.1.1.8, 1.1.1.94
   Dihydroxyacetone phosphate + H+ + Nicotinamide adenine dinucleotide - reduced ⇌ Glycerol 3-phosphate + Nicotinamide adenine dinucleotide  (cytosol)
   Genes: k141_35_111
   Rhea 11092, 11093; KEGG R00842; MetaNetX MNXR99876

43. Glycerol-3-phosphate acyltransferase (C12:0), EC 2.3.1.15
   Dodecanoyl-ACP (n-C12:0ACP) + Glycerol 3-phosphate → 1-dodecanoyl-sn-glycerol 3-phosphate + Acyl carrier protein  (cytosol)
   MetaNetX MNXR99854

44. 1-tetradecanoyl-sn-glycerol 3-phosphate O-acyltransferase (n-C12:0), EC 2.3.1.51
   1-dodecanoyl-sn-glycerol 3-phosphate + Dodecanoyl-ACP (n-C12:0ACP) → Acyl carrier protein + 1,2-didodecanoyl-sn-glycerol 3-phosphate  (cytosol)
   Genes: k141_2_144
   MetaNetX MNXR95558

45. CDP-diacylglycerol synthetase (n-C12:0), EC 2.7.7.41
   CTP + H+ + 1,2-didodecanoyl-sn-glycerol 3-phosphate → CDP-1,2-didodecanoylglycerol + Diphosphate  (cytosol)
   Genes: k141_54_44
   MetaNetX MNXR97154

46. Phosphatidylglycerol synthase (n-C12:0), EC 2.7.8.5
   CDP-1,2-didodecanoylglycerol + Glycerol 3-phosphate → CMP + H+ + Phosphatidylglycerophosphate (didodecanoyl, n-C12:0)  (cytosol)
   Genes: k141_2_130 or k141_54_112
   MetaNetX MNXR102589

47. Glycerol-3-phosphate acyltransferase (C14:1), EC 2.3.1.15
   Glycerol 3-phosphate + Cis-tetradec-7-enoyl-[acyl-carrier protein] (n-C14:1) → 1-tetradec-7-enoyl-sn-glycerol 3-phosphate + Acyl carrier protein  (cytosol)
   MetaNetX MNXR99856

48. 1-tetradec-7-enoyl-sn-glycerol 3-phosphate O-acyltransferase (n-C14:1), EC 2.3.1.51
   1-tetradec-7-enoyl-sn-glycerol 3-phosphate + Cis-tetradec-7-enoyl-[acyl-carrier protein] (n-C14:1) → Acyl carrier protein + 1,2-ditetradec-7-enoyl-sn-glycerol 3-phosphate  (cytosol)
   Genes: k141_2_144
   MetaNetX MNXR95560

49. Glycerol-3-phosphate acyltransferase (C16:1), EC 2.3.1.15
   Glycerol 3-phosphate + Cis-hexadec-9-enoyl-[acyl-carrier protein] (n-C16:1) → 1-hexadec-9-enoyl-sn-glycerol 3-phosphate + Acyl carrier protein  (cytosol)
   MetaNetX MNXR99859

50. 1-hexadec-7-enoyl-sn-glycerol 3-phosphate O-acyltransferase (n-C16:1), EC 2.3.1.51
   1-hexadec-9-enoyl-sn-glycerol 3-phosphate + Cis-hexadec-9-enoyl-[acyl-carrier protein] (n-C16:1) → Acyl carrier protein + 1,2-dihexadec-9-enoyl-sn-glycerol 3-phosphate  (cytosol)
   Genes: k141_2_144
   MetaNetX MNXR95564

51. Glycerophosphodiester phosphodiesterase (Glycerophosphocholine), EC 3.1.4.2, 3.1.4.46
   Sn-Glycero-3-phosphocholine + H2O → Choline + Glycerol 3-phosphate + H+  (cytosol)
   Genes: k141_20_37
   Rhea 16061, 16062; KEGG R01030; MetaNetX MNXR100410

52. Glycerophosphodiester phosphodiesterase (Glycerophosphoethanolamine), EC 3.1.4.2, 3.1.4.46
   Sn-Glycero-3-phosphoethanolamine + H2O → Ethanolamine + Glycerol 3-phosphate + H+  (cytosol)
   Genes: k141_20_37
   Rhea 29319, 29320; KEGG R01470; MetaNetX MNXR100411

53. Glycerophosphodiester phosphodiesterase (Glycerophosphoserine), EC 3.1.4.46
   Glycerophosphoserine + H2O → Glycerol 3-phosphate + H+ + L-Serine  (cytosol)
   Genes: k141_20_37
   Rhea 29875, 29876; MetaNetX MNXR100412

54. Glycerophosphodiester phosphodiesterase (Glycerophosphoinositol), EC 3.1.4.44
   Sn-Glycero-3-phospho-1-inositol + H2O → Glycerol 3-phosphate + H+ + Myo-Inositol  (cytosol)
   Genes: k141_20_37
   Rhea 16501, 16502; KEGG R01193; MetaNetX MNXR100414

55. Lysophospholipase L2 (2-acylglycerophosphoglycerol, n-C14:1)
   2-Acyl-sn-glycero-3-phosphoglycerol (n-C14:1) + H2O → Glycerophosphoglycerol + H+ + Tetradecenoate (n-C14:1)  (cytosol)
   MetaNetX MNXR101192

56. Glycerophosphodiester phosphodiesterase (Glycerophosphoglycerol), EC 3.1.4.46
   Glycerophosphoglycerol + H2O → Glycerol 3-phosphate + Glycerol + H+  (cytosol)
   Genes: k141_20_37
   MetaNetX MNXR100413

57. Lysophospholipase L2 (2-acylglycerophosphoglycerol, n-C16:1)
   2-Acyl-sn-glycero-3-phosphoglycerol (n-C16:1) + H2O → Glycerophosphoglycerol + H+ + Hexadecenoate (n-C16:1)  (cytosol)
   MetaNetX MNXR101194

58. Phosphatidate phosphatase (periplasmic, n-C14:1)
   H2O + 1,2-ditetradec-7-enoyl-sn-glycerol 3-phosphate → 1,2-Diacyl-sn-glycerol (ditetradec-7-enoyl, n-C14:1) + Phosphate  (periplasm)
   MetaNetX MNXR102349

59. Phosphatidate phosphatase (periplasmic, n-C16:0), EC 3.1.3.4
   H2O + 1,2-dihexadecanoyl-sn-glycerol 3-phosphate → 1,2-Diacyl-sn-glycerol (dihexadecanoyl, n-C16:0) + Phosphate  (periplasm)
   MetaNetX MNXR102350

60. Phosphatidate phosphatase (periplasmic, n-C16:1)
   H2O + 1,2-dihexadec-9-enoyl-sn-glycerol 3-phosphate → 1,2-Diacyl-sn-glycerol (dihexadec-9-enoyl, n-C16:1) + Phosphate  (periplasm)
   MetaNetX MNXR102353

61. Phosphatidylglycerol phosphate phosphatase (periplasm, n-C14:0), EC 3.1.3.27
   H2O + Phosphatidylglycerophosphate (didodecanoyl, n-C12:0) → Phosphatidylglycerol (didodecanoyl, n-C12:0) + Phosphate  (periplasm)
   MetaNetX MNXR102560

62. Phospholipase A1 (phosphatidylglycerol, n-C12:0) (periplasm)
   H2O + Phosphatidylglycerol (didodecanoyl, n-C12:0) → 2-Acyl-sn-glycero-3-phosphoglycerol (n-C12:0) + Dodecanoate (n-C12:0) + H+  (periplasm)
   MetaNetX MNXR102981

63. Phospholipase A2 (phosphatidylglycerol, n-C12:0) (periplasm)
   H2O + Phosphatidylglycerol (didodecanoyl, n-C12:0) → 1-Acyl-sn-glycero-3-phosphoglycerol (n-C12:0) + Dodecanoate (n-C12:0) + H+  (periplasm)
   MetaNetX MNXR103003

64. Lysophospholipase L1 (2-acylglycerophosphoglycerol, n-C12:0) (periplasm)
   1-Acyl-sn-glycero-3-phosphoglycerol (n-C12:0) + H2O → Dodecanoate (n-C12:0) + Glycerophosphoglycerol + H+  (periplasm)
   MetaNetX MNXR101155

65. Phosphatidylglycerol phosphate phosphatase (periplasm, n-C14:0)
   H2O + Phosphatidylglycerophosphate (ditetradecanoyl, n-C14:0) → Phosphatidylglycerol (ditetradecanoyl, n-C14:0) + Phosphate  (periplasm)
   MetaNetX MNXR102561

66. Cardiolipin synthase (periplasmic, n-C14:0)
   2 Phosphatidylglycerol (ditetradecanoyl, n-C14:0) ⇌ Cardiolipin (tetratetradecanoyl, n-C14:0) + Glycerol  (periplasm)
   MetaNetX MNXR96782

67. Cardiolipin hydrolase (periplasm, n-C14:0)
   Cardiolipin (tetratetradecanoyl, n-C14:0) + H2O → H+ + 1,2-ditetradecanoyl-sn-glycerol 3-phosphate + Phosphatidylglycerol (ditetradecanoyl, n-C14:0)  (periplasm)
   MetaNetX MNXR96775

68. Phosphatidate phosphatase (periplasmic, n-C14:0)
   H2O + 1,2-ditetradecanoyl-sn-glycerol 3-phosphate → 1,2-Diacyl-sn-glycerol (ditetradecanoyl, n-C14:0) + Phosphate  (periplasm)
   MetaNetX MNXR102348

69. Phospholipase A1 (phosphatidylglycerol, n-C14:0) (periplasm)
   H2O + Phosphatidylglycerol (ditetradecanoyl, n-C14:0) → 2-Acyl-sn-glycero-3-phosphoglycerol (n-C14:0) + H+ + Tetradecanoate (n-C14:0)  (periplasm)
   MetaNetX MNXR102982

70. Cardiolipin synthase (periplasmic, n-C18:0)
   2 Phosphatidylglycerol (dioctadecanoyl, n-C18:0) ⇌ Cardiolipin (tetraoctadecanoyl, n-C18:0) + Glycerol  (periplasm)
   MetaNetX MNXR96787

71. Cardiolipin hydrolase (periplasm, n-C18:0)
   Cardiolipin (tetraoctadecanoyl, n-C18:0) + H2O → H+ + 1,2-dioctadecanoyl-sn-glycerol 3-phosphate + Phosphatidylglycerol (dioctadecanoyl, n-C18:0)  (periplasm)
   MetaNetX MNXR96779

72. Phosphatidate phosphatase (periplasmic, n-C18:0)
   H2O + 1,2-dioctadecanoyl-sn-glycerol 3-phosphate → 1,2-Diacyl-sn-glycerol (dioctadecanoyl, n-C18:0) + Phosphate  (periplasm)
   MetaNetX MNXR102354

73. Phospholipase A1 (phosphatidylglycerol, n-C18:0) (periplasm)
   H2O + Phosphatidylglycerol (dioctadecanoyl, n-C18:0) → 2-Acyl-sn-glycero-3-phosphoglycerol (n-C18:0) + H+ + Octadecanoate (n-C18:0)  (periplasm)
   MetaNetX MNXR102986

74. Cardiolipin synthase (periplasmic, n-C18:1)
   2 Phosphatidylglycerol (dioctadec-11-enoyl, n-C18:1) ⇌ Cardiolipin (tetraoctadec-11-enoyl, n-C18:1) + Glycerol  (periplasm)
   MetaNetX MNXR96788

75. Cardiolipin hydrolase (periplasm, n-C18:1)
   Cardiolipin (tetraoctadec-11-enoyl, n-C18:1) + H2O → H+ + 1,2-dioctadec-11-enoyl-sn-glycerol 3-phosphate + Phosphatidylglycerol (dioctadec-11-enoyl, n-C18:1)  (periplasm)
   MetaNetX MNXR96780

76. Phosphatidate phosphatase (periplasmic, n-C18:1)
   H2O + 1,2-dioctadec-11-enoyl-sn-glycerol 3-phosphate → 1,2-Diacyl-sn-glycerol (dioctadec-11-enoyl, n-C18:1) + Phosphate  (periplasm)
   MetaNetX MNXR102356

77. Phospholipase A1 (phosphatidylglycerol, n-C18:1) (periplasm)
   H2O + Phosphatidylglycerol (dioctadec-11-enoyl, n-C18:1) → 2-Acyl-sn-glycero-3-phosphoglycerol (n-C18:1) + H+ + Octadecenoate (n-C18:1)  (periplasm)
   MetaNetX MNXR102987

78. Phosphatidylglycerol phosphate phosphatase (periplasm, n-C14:1)
   H2O + Phosphatidylglycerophosphate (ditetradec-7-enoyl, n-C14:1) → Phosphatidylglycerol (ditetradec-7-enoyl, n-C14:1) + Phosphate  (periplasm)
   MetaNetX MNXR102562

79. Phospholipase A1 (phosphatidylglycerol, n-C14:1) (periplasm)
   H2O + Phosphatidylglycerol (ditetradec-7-enoyl, n-C14:1) → 2-Acyl-sn-glycero-3-phosphoglycerol (n-C14:1) + H+ + Tetradecenoate (n-C14:1)  (periplasm)
   MetaNetX MNXR102983

80. Phosphatidylglycerol phosphate phosphatase (periplasm, n-C16:0), EC 3.1.3.27
   H2O + Phosphatidylglycerophosphate (dihexadecanoyl, n-C16:0) → Phosphatidylglycerol (dihexadecanoyl, n-C16:0) + Phosphate  (periplasm)
   MetaNetX MNXR102563

81. Phospholipase A1 (phosphatidylglycerol, n-C16:0) (periplasm)
   H2O + Phosphatidylglycerol (dihexadecanoyl, n-C16:0) → 2-Acyl-sn-glycero-3-phosphoglycerol (n-C16:0) + H+ + Hexadecanoate (n-C16:0)  (periplasm)
   MetaNetX MNXR102984

82. Phosphatidylglycerol phosphate phosphatase (periplasm, n-C16:1), EC 3.1.3.27
   H2O + Phosphatidylglycerophosphate (dihexadec-9-enoyl, n-C16:1) → Phosphatidylglycerol (dihexadec-9-enoyl, n-C16:1) + Phosphate  (periplasm)
   MetaNetX MNXR102565

83. Phospholipase A1 (phosphatidylglycerol, n-C16:1) (periplasm)
   H2O + Phosphatidylglycerol (dihexadec-9-enoyl, n-C16:1) → 2-Acyl-sn-glycero-3-phosphoglycerol (n-C16:1) + H+ + Hexadecenoate (n-C16:1)  (periplasm)
   MetaNetX MNXR102985

84. Phosphatidylglycerol phosphate phosphatase (periplasm, n-C18:0), EC 3.1.3.27
   H2O + Phosphatidylglycerophosphate (dioctadecanoyl, n-C18:0) → Phosphatidylglycerol (dioctadecanoyl, n-C18:0) + Phosphate  (periplasm)
   MetaNetX MNXR102566

85. Phosphatidylglycerol phosphate phosphatase (periplasm, n-C18:1), EC 3.1.3.27
   H2O + Phosphatidylglycerophosphate (dioctadec-11-enoyl, n-C18:1) → Phosphatidylglycerol (dioctadec-11-enoyl, n-C18:1) + Phosphate  (periplasm)
   MetaNetX MNXR102567

86. Phospholipase A1 (phosphatidylethanolamine, n-C12:0) (periplasm)
   H2O + Phosphatidylethanolamine (didodecanoyl, n-C12:0) → 2-Acyl-sn-glycero-3-phosphoethanolamine (n-C12:0) + Dodecanoate (n-C12:0) + H+  (periplasm)
   MetaNetX MNXR102974

87. Phospholipase A1 (phosphatidylethanolamine, n-C14:0) (periplasm)
   H2O + Phosphatidylethanolamine (ditetradecanoyl, n-C14:0) → 2-Acyl-sn-glycero-3-phosphoethanolamine (n-C14:0) + H+ + Tetradecanoate (n-C14:0)  (periplasm)
   MetaNetX MNXR102975

88. Phospholipase A1 (phosphatidylethanolamine, n-C14:1) (periplasm)
   H2O + Phosphatidylethanolamine (ditetradec-7-enoyl, n-C14:1) → 2-Acyl-sn-glycero-3-phosphoethanolamine (n-C14:1) + H+ + Tetradecenoate (n-C14:1)  (periplasm)
   MetaNetX MNXR102976

89. Phospholipase A1 (phosphatidylethanolamine, n-C16:0) (periplasm), EC 3.1.1.32
   H2O + Phosphatidylethanolamine (dihexadecanoyl, n-C16:0) → 2-Acyl-sn-glycero-3-phosphoethanolamine (n-C16:0) + H+ + Hexadecanoate (n-C16:0)  (periplasm)
   MetaNetX MNXR102977

90. Phospholipase A1 (phosphatidylethanolamine, n-C16:1) (periplasm)
   H2O + Phosphatidylethanolamine (dihexadec-9enoyl, n-C16:1) → 2-Acyl-sn-glycero-3-phosphoethanolamine (n-C16:1) + H+ + Hexadecenoate (n-C16:1)  (periplasm)
   MetaNetX MNXR102978

91. Phospholipase A1 (phosphatidylethanolamine, n-C18:0) (periplasm), EC 3.1.1.32
   H2O + Phosphatidylethanolamine (dioctadecanoyl, n-C18:0) → 2-Acyl-sn-glycero-3-phosphoethanolamine (n-C18:0) + H+ + Octadecanoate (n-C18:0)  (periplasm)
   MetaNetX MNXR102979

92. Phospholipase A1 (phosphatidylethanolamine, n-C18:1) (periplasm)
   H2O + Phosphatidylethanolamine (dioctadec-11-enoyl, n-C18:1) → 2-Acyl-sn-glycero-3-phosphoethanolamine (n-C18:1) + H+ + Octadecenoate (n-C18:1)  (periplasm)
   MetaNetX MNXR102980

93. Phospholipase A2 (phosphatidate, n-C12:0) (periplasm), EC 3.1.1.4
   H2O + 1,2-didodecanoyl-sn-glycerol 3-phosphate → 1-dodecanoyl-sn-glycerol 3-phosphate + Dodecanoate (n-C12:0) + H+  (periplasm)
   MetaNetX MNXR102989

94. Lysophospholipase L1 (2-acylglycerophosphotidate, n-C12:0) (periplasm), EC 3.1.1.5
   1-dodecanoyl-sn-glycerol 3-phosphate + H2O → Dodecanoate (n-C12:0) + Glycerol 3-phosphate + H+  (periplasm)
   MetaNetX MNXR101141

Genes: k141_35_18, k141_2_144, k141_2_3, k141_69_166, k141_54_44, k141_35_111, k141_20_37, k141_2_130, k141_54_112

Subsystem: Glycerophospholipid metabolism